A KEGG organism pathway
Organism: Vibrio sp. STUT-A16 (Prokaryotes > Bacteria > other Gammaproteobacteria > Vibrio)
Genes are placed on KEGG's reference pathway by orthology. The organism may not use every step.
Only part of this genome's gene assignments is listed here.

Genes:
* ligA (VspSTUT16_23330): DNA ligase (NAD+) [K01972; EC 6.5.1.2]
* dnaG (VspSTUT16_27040): DNA primase [K02316; EC 2.7.7.101]
* VspSTUT16_29990: DNA polymerase I [K02335; EC 2.7.7.7]
* VspSTUT16_07590: DNA-directed DNA polymerase [K02337; EC 2.7.7.7]
* holA (VspSTUT16_23990): DNA polymerase III subunit delta [K02340; EC 2.7.7.7]
* VspSTUT16_01650: 3'-5' exonuclease [K02342; EC 2.7.7.7]
* VspSTUT16_08830: DNA polymerase III subunit gamma/tau [K02343; EC 2.7.7.7]
* ssb (VspSTUT16_03190): single-strand DNA-binding protein [K03111]
* rnhA (VspSTUT16_07690): ribonuclease HI [K03469; EC 3.1.26.4]
* rnhB (VspSTUT16_07580): ribonuclease HII [K03470; EC 3.1.26.4]

The pathway described above: DNA replication - Vibrio sp. STUT-A16
KEGG pathway vis03030
Class: Genetic Information Processing > Replication and repair

A complex network of interacting proteins and enzymes is required for DNA replication. Generally, DNA replication follows a multistep enzymatic pathway. At the DNA replication fork, a DNA helicase (DnaB or MCM complex) precedes the DNA synthetic machinery and unwinds the duplex parental DNA in cooperation with the SSB or RPA. On the leading strand, replication occurs continuously in a 5 to 3 direction, whereas on the lagging strand, DNA replication occurs discontinuously by synthesis and joining of short Okazaki fragments. In prokaryotes, the leading strand replication apparatus consists of a DNA polymerase (pol III core), a sliding clamp (beta), and a clamp loader (gamma delta complex). The DNA primase (DnaG) is needed to form RNA primers. Normally, during replication of the lagging-strand DNA template, an RNA primer is removed either by an RNase H or by the 5 to 3 exonuclease activity of DNA pol I, and the DNA ligase joins the Okazaki fragments. In eukaryotes, three DNA polymerases (alpha, delta, and epsilon) have been identified. DNA primase forms a permanent complex with DNA polymerase alpha. PCNA and RFC function as a clamp and a clamp loader. FEN 1 and RNase H1 remove the RNA from the Okazaki fragments and DNA ligase I joins the DNA.
